One subsystem of Model Exported from COBRA Toolbox (emilpaulitz/PCM), a genome-scale metabolic model of an organism or community that the file does not name: 4 reactions and 1 gene.

1. L-ornithine:2-oxo-acid aminotransferase
   alpha-Ketoglutarate, 2-Oxoglutarate + L-Ornithine + H+, proton -> Glutamate + L-glutamic  (chloroplast)
   Genes: ATAre_6_3G58150
   Note: Evidence and GPR from Uniprot or BRENDA

2. L-ornithine:2-oxo-acid aminotransferase (reversible)
   Glutamate + L-glutamic -> alpha-Ketoglutarate, 2-Oxoglutarate + L-Ornithine + H+, proton  (chloroplast)
   Genes: ATAre_6_3G58150
   Note: Evidence and GPR from Uniprot or BRENDA

3. (spontaneous) (reversible)
   H2O, water + H+, proton + (S)-1-pyrroline-5-carboxylate -> L-glutamic  (chloroplast)

4. (spontaneous)
   L-glutamic -> H2O, water + H+, proton + (S)-1-pyrroline-5-carboxylate  (chloroplast)

Subsystem: MetaCyc:L-proline biosynthesis III (from L-ornithine)